Porphyrin and chlorophyll metabolism in Bibersteinia trehalosi USDA-ARS-USMARC-192
Subsystem of Path2Models BMID000000142246, a genome-scale metabolic model of Bibersteinia trehalosi USDA-ARS-USMARC-192. It holds 14 reactions and 13 genes.
The model assigns no subsystems; reactions are grouped by the KEGG pathway of their KEGG reaction, so a group may be only a fragment of its pathway. Arrows are two-way because the pipeline did not curate directions.

reaction | equation | compartment | EC | gene rule | PMID
MNXR55401_i: protoheme ferro-lyase (protoporphyrin-forming) | 2 H(+) + heme b <=> Fe(2+) + Protoporphyrin | intracellular | 4.99.1.1 | WQG_19240 | -
MNXR61165_i: protoporphyrinogen IX:menaquinone oxidoreductase | Protoporphyrin + 3 Menaquinol <=> protoporphyrinogen(2-) + 3 Menaquinone | intracellular | 1.3.5.3 | WQG_21160 | -
MNXR1273_i: coproporphyrinogen-III:S-adenosyl-L-methionine oxidoreductase(decarboxylating) | 2 CO(2) + 2 5'-deoxyadenosine + protoporphyrinogen(2-) + 2 L-methionine zwitterion <=> 2 S-adenosyl-L-methionine + coproporphyrinogen III(4-) | intracellular | 1.3.99.22 | WQG_13190 or WQG_14310 or WQG_6040 | -
MNXR32574_i: S-adenosyl-L-methionine:uroporphyrin-III C-methyltransferase | H(+) + 2 S-adenosyl-L-homocysteine + dihydrosirohydrochlorin <=> 2 S-adenosyl-L-methionine + uroporphyrinogen III(8-) | intracellular | 2.1.1.107 | WQG_8430 | -
MNXR5288_i: Uroporphyrinogen-III carboxy-lyase | 4 H(+) + uroporphyrinogen III(8-) <=> 4 CO(2) + coproporphyrinogen III(4-) | intracellular | 4.1.1.37 | WQG_16370 | -
MNXR5289_i: Uroporphyrinogen I carboxy-lyase | 4 H(+) + uroporphyrinogen I <=> 4 CO(2) + coproporphyrinogen I | intracellular | 4.1.1.37 | WQG_16370 | -
MNXR1272_i: Coproporphyrinogen:oxygen oxidoreductase(decarboxylating) | 2 H(+) + dioxygen + coproporphyrinogen III(4-) <=> 2 CO(2) + 2 H2O + protoporphyrinogen(2-) | intracellular | 1.3.3.3 | WQG_13190 or WQG_14310 or WQG_6040 | -
MNXR56673_i: protoporphyrinogen-IX:oxygen oxidoreductase | 3 hydrogen peroxide + Protoporphyrin <=> protoporphyrinogen(2-) + 3 dioxygen | intracellular | 1.3.3.4 | WQG_21160 | -
MNXR5287_i: Hydroxymethylbilane hydro-lyase(cyclizing) | H2O + uroporphyrinogen III(8-) <=> preuroporphyrinogen(8-) | intracellular | 4.2.1.75 | WQG_8420 | -
MNXR2980_i: porphobilinogen:(4-[2-carboxyethyl]-3-[carboxymethyl]pyrrol-2-yl)methyltransferase (hydrolysing) | H2O + 4 porphobilinogen(1-) <=> 4 NH4(+) + preuroporphyrinogen(8-) | intracellular | 2.5.1.61, 4.2.1.24, 4.3.1.8 | WQG_8410 | -
MNXR4380_i: 5-aminolevulinate hydro-lyase (adding 5-aminolevulinate and cyclizing; porphobilinogen-forming) | H(+) + 2 H2O + porphobilinogen(1-) <=> 2 5-aminolevulinate | intracellular | 4.2.1.24 | WQG_20690 | -
MNXR2422_i: (S)-4-Amino-5-oxopentanoate 4,5-aminomutase | 5-aminolevulinate <=> (S)-4-amino-5-oxopentanoic acid zwitterion | intracellular | 5.4.3.8 | WQG_21320 | -
MNXR48203_i: L-glutamate-semialdehyde: NADP+ oxidoreductase(L-glutamyl-tRNA(Glu)-forming) | H(+) + NADPH + L-glutamyl-tRNA(Glu) <=> (S)-4-amino-5-oxopentanoic acid zwitterion + NADP(+) + tRNA(Glu) | intracellular | 1.2.1.70 | WQG_14050 | -
MNXR48752_i: L-glutamate:tRNA(Glu) ligase (AMP-forming) | ATP + L-glutamate + tRNA(Glu) <=> diphosphate(3-) + AMP + L-glutamyl-tRNA(Glu) | intracellular | 6.1.1.17, 6.1.1.24 | WQG_17700 | -